NfH1_transposed_filled_constrained (YahyaFarooqi/AntiGEM): Purine and Pyrimidine Biosynthesis
Organism: Bacillus subtilis subsp. subtilis str. 168
16 reactions and 15 genes.
The model file names no subsystems; reactions are grouped by the subsystem or pathway that their identifiers have in BiGG, VMH, KEGG or MetaCyc, so a group may be only a fragment of its pathway.

1. Aspartate carbamoyltransferase, EC 2.1.3.2
   L-Aspartate + Carbamoyl phosphate => N-Carbamoyl-L-aspartate + H+ + Phosphate  (cytosol)
   Genes: pyrB

2. Dihydroorotase, EC 3.5.2.3
   N-Carbamoyl-L-aspartate + H+ => (S)-Dihydroorotate + H2O  (cytosol)
   Genes: pyrC

3. Dihydoorotic acid dehydrogenase  irreversible, EC 1.3.99.11
   (S)-Dihydroorotate + O2 => Hydrogen peroxide + Orotate  (cytosol)
   Genes: pyrK and pyrD

4. Orotate phosphoribosyltransferase, EC 2.4.2.10
   Orotate + 5-Phospho-alpha-D-ribose 1-diphosphate => Orotidine 5'-phosphate + Diphosphate  (cytosol)
   Genes: pyrE

5. Orotidine-5'-phosphate decarboxylase, EC 4.1.1.23
   H+ + Orotidine 5'-phosphate => CO2 + UMP  (cytosol)
   Genes: pyrF

6. Glutamine phosphoribosyldiphosphate amidotransferase, EC 2.4.2.14
   L-Glutamine + H2O + 5-Phospho-alpha-D-ribose 1-diphosphate => L-Glutamate + Diphosphate + 5-Phospho-beta-D-ribosylamine  (cytosol)
   Genes: purF

7. Phosphoribosylglycinamide synthase, EC 6.3.4.13
   ATP + Glycine + 5-Phospho-beta-D-ribosylamine => ADP + N1-(5-Phospho-D-ribosyl)glycinamide + H+ + Phosphate  (cytosol)
   Genes: purD

8. GAR transformylase-T, EC 2.1.2.-
   ATP + Formate + N1-(5-Phospho-D-ribosyl)glycinamide => ADP + N2-Formyl-N1-(5-phospho-D-ribosyl)glycinamide + H+ + Phosphate  (cytosol)
   Genes: purT

9. Phosphoribosylaminoimidazolesuccinocarboxamide synthase, EC 6.3.2.6
   5-amino-1-(5-phospho-D-ribosyl)imidazole-4-carboxylate + L-Aspartate + ATP => (S)-2-[5-Amino-1-(5-phospho-D-ribosyl)imidazole-4-carboxamido]succinate + ADP + H+ + Phosphate  (cytosol)
   Genes: purC

10. Adenylosuccinate lyase, EC 4.3.2.2
   (S)-2-[5-Amino-1-(5-phospho-D-ribosyl)imidazole-4-carboxamido]succinate => 5-Amino-1-(5-Phospho-D-ribosyl)imidazole-4-carboxamide + Fumarate  (cytosol)
   Genes: purB

11. Phosphoribosylaminoimidazolecarboxamide formyltransferase, EC 2.1.2.3
   10-Formyltetrahydrofolate + 5-Amino-1-(5-Phospho-D-ribosyl)imidazole-4-carboxamide => 5-Formamido-1-(5-phospho-D-ribosyl)imidazole-4-carboxamide + 5,6,7,8-Tetrahydrofolate  (cytosol)
   Genes: purH

12. IMP cyclohydrolase, EC 2.1.2.3, 3.5.4.10
   5-Formamido-1-(5-phospho-D-ribosyl)imidazole-4-carboxamide => H2O + IMP  (cytosol)
   Genes: purH

13. Adenylosuccinate synthase, EC 6.3.4.4
   L-Aspartate + GTP + IMP => N6-(1,2-Dicarboxyethyl)-AMP + GDP + 2 H+ + Phosphate  (cytosol)
   Genes: purA

14. Adenylsuccinate lyase, EC 4.3.2.2
   N6-(1,2-Dicarboxyethyl)-AMP => AMP + Fumarate  (cytosol)
   Genes: purB

15. IMP dehydrogenase, EC 1.1.1.205
   H2O + IMP + NAD+ => H+ + NADH + Xanthosine 5'-phosphate  (cytosol)
   Genes: guaB

16. GMP synthase, EC 6.3.5.2
   ATP + L-Glutamine + H2O + Xanthosine 5'-phosphate => AMP + L-Glutamate + GMP + 2 H+ + Diphosphate  (cytosol)
   Genes: guaA

Genes: purB, purA, purH, pyrB, pyrC, pyrK, pyrD, purF, purT, guaA, guaB, purD, purC, pyrF, pyrE